One subsystem of AGORA2 Enterococcus faecalis T11, a genome-scale metabolic model of Enterococcus faecalis T11, version 2.01: 6 reactions and 5 genes.

1. 3-Hydroxykynurenamine Decarboxy-Lyase, EC 1.1.1.59
   3-hydroxy-L-kynurenine + H+ -> 3-Hydroxykynurenamine + CO2  (cytosol)
   Genes: WP_002379214.1

2. Acetyl Coenzyme A C-Acetyltransferase, EC 2.3.1.9
   2 Acetyl-CoA <-> Acetoacetyl-CoA + CoA  (cytosol)

3. 5-(2-Formylethyl)-4,6-dihydroxypicolinate: NADP+ Oxidoreductase
   5-(beta-Formylethyl)-4,6-dihydroxypicolinate + H2O + NADP+ <-> 5-(beta-Carboxyethyl)-4,6-dihydroxypicolinate + 2 H+ + NADPH  (cytosol)
   Genes: EFMG_RS10085 or WP_002381968.1

4. 5-(2-Formylethyl)-4,6-dihydroxypicolinate: NAD+ Oxidoreductase
   5-(beta-Formylethyl)-4,6-dihydroxypicolinate + H2O + NAD+ <-> 5-(beta-Carboxyethyl)-4,6-dihydroxypicolinate + 2 H+ + NADH  (cytosol)
   Genes: WP_002381968.1 or EFMG_RS10085

5. 3-Hydroxyanthranilate carboxylyase
   3-hydroxyanthranilate <-> 2-Aminophenol + CO2  (cytosol)
   Genes: WP_002379214.1

6. Catalase, EC 1.11.1.6
   2 3-hydroxyanthranilate + 4 O2 -> Cinnavalininate + 2 Hydrogen peroxide + 4 H+ + 2 superoxide  (cytosol)
   Genes: EFMG_RS11725 or WP_002379460.1

Genes: WP_002379214.1, EFMG_RS10085, WP_002381968.1, EFMG_RS11725, WP_002379460.1

Subsystem: Tryptophan metabolism